adenosine nucleotides degradation II in an organism or community that the file does not name
Subsystem of Pelethenecus_faecipullorum_corn_gapFilled_adapted (ParkinsonLab/Chicken_microbiome), a genome-scale metabolic model of an organism or community that the file does not name. It holds 3 reactions and 1 gene.

1. Deoxyguanosine:orthophosphate ribosyltransferase (rxn01446_c0), EC 2.4.2.2, 2.4.2.4
   Phosphate + Deoxyguanosine <=> Guanine + deoxyribose-1-phosphate  (cytosol)
   Genes: k141_78_16210_14918

2. deoxyuridine:orthophosphate 2-deoxy-D-ribosyltransferase (rxn01799_c0), EC 2.4.2.2, 2.4.2.4
   Phosphate + Deoxyuridine <=> Uracil + deoxyribose-1-phosphate  (cytosol)
   Genes: k141_78_16210_14918

3. Deoxyinosine:orthophosphate ribosyltransferase (rxn01985_c0), EC 2.4.2.2, 2.4.2.4
   Phosphate + Deoxyinosine <=> HYXN + deoxyribose-1-phosphate  (cytosol)
   Genes: k141_78_16210_14918